Streptomycin biosynthesis in Bacteroides fragilis YCH46
Subsystem of 295405.11 (emmamglass/PATHGENN), a genome-scale metabolic model of Bacteroides fragilis YCH46. It holds 7 reactions and 24 genes.
The model file names no subsystems; reactions are grouped by the subsystem or pathway that their identifiers have in BiGG, VMH, KEGG or MetaCyc, so a group may be only a fragment of its pathway.
The model names genes by KEGG entries, such as bfr:BF2523. These are probably homologs, not this organism's own genes.

1. Hexokinase (rxn34232_c), EC 2.7.1.1, 2.7.1.2
   ATP + D-Glucose <-> ADP + H+ + D-glucose-6-phosphate  (cytosol)
   Genes: bfr:BF2523 or bfr:BF1751 or bon:A361_20835 or myl:C3E77_01360 or bfr:BF0562

2. Dttp:Alpha-D-Glucose-1-Phosphate Thymidylyltransferase (rxn33715_c), EC 2.7.7.24
   Glucose-1-phosphate + TTP <-> PPi + dTDPglucose  (cytosol)
   Genes: bfr:BF1094 or bfr:BF3664 or bfr:BF3712 or bfr:BF0805 or bfa:Bfae_28250 or bfr:BF2583

3. Dtdp-Glucose 4,6-Dehydratase (rxn33182_c), EC 4.2.1.46
   dTDPglucose -> H2O + dTDP-4-oxo-6-deoxy-D-glucose  (cytosol)
   Genes: bfr:BF0807 or bfr:BF3711 or mabb:MASS_2448

4. dTDP-4-dehydro-6-deoxy-D-glucose 3,5-epimerase (rxn02000_c), EC 5.1.3.13
   dTDP-4-oxo-6-deoxy-D-glucose <-> dTDP-4-oxo-L-rhamnose  (cytosol)
   Genes: bfr:BF0806 or sti:Sthe_0980 or bfr:BF2296

5. Dtdp-4-Dehydrorhamnose Reductase (rxn32259_c), EC 1.1.1.133
   dTDP-4-oxo-L-rhamnose + NADPH + H+ <-> dTDP-rhamnose + NADP  (cytosol)
   Genes: bfr:BF1845 or bfr:BF1310 or bfr:BF2569 or bfr:BF2195

6. Myo-Inositol-1(Or 4)-Monophosphatase (rxn28001_c), EC 3.1.3.25
   Inositol 3-phosphate + H2O -> Phosphate + L-Inositol  (cytosol)
   Genes: eat:EAT1b_2794 or bfr:BF4389

7. myo-Inositol:NAD+ 2-oxidoreductase (rxn00879_c), EC 1.1.1.18
   L-Inositol + NAD <-> 2-Inosose + NADH + H+  (cytosol)
   Genes: saci:Sinac_5086